Metabolic pathways - Escherichia coli O145:H28 RM13516 (EHEC) (part 7 of 10)
KEGG pathway ecoh01100
Organism: Escherichia coli O145:H28 RM13516 (EHEC) (Prokaryotes > Bacteria > Enterobacteria > Escherichia)
Projected from a reference pathway through KEGG orthologs, so not all of it need apply to this organism.

Further reactions
Pantetheine 4'-phosphate <=> Dephospho-CoA. Dephospho-CoA + H2O <=> Pantetheine 4'-phosphate + AMP (R03036, EC 3.6.1.9). Catalysed by nucleoside triphosphate diphosphatase: mazG (ECRM13516_3505).
Acetoacetyl-CoA <=> Acetoacetate. Succinyl-CoA + Acetoacetate <=> Succinate + Acetoacetyl-CoA (R00410, EC 2.8.3.5). Catalysed by 3-oxoacid CoA-transferase subunit A: ECRM13516_1845; 3-oxoacid CoA-transferase subunit B: ECRM13516_1844.
Acetoacetyl-CoA <=> Acetoacetate. Acetoacetyl-CoA + Acetate <=> Acetoacetate + Acetyl-CoA (R01359, EC 2.8.3.8). Catalysed by acetate CoA-transferase: ydiF (ECRM13516_2094).
Acetoacetyl-CoA <=> (S)-3-Hydroxybutanoyl-CoA. (S)-3-Hydroxybutanoyl-CoA + NADP+ <=> Acetoacetyl-CoA + NADPH + H+ (R01976, EC 1.1.1.157). Catalysed by 3-hydroxybutyryl-CoA dehydrogenase: ECRM13516_1842.
(S)-3-Hydroxybutanoyl-CoA <=> (R)-3-Hydroxybutanoyl-CoA (R03276, EC 5.1.2.3). Catalysed by 3-hydroxyacyl-CoA dehydrogenase / enoyl-CoA hydratase / 3-hydroxybutyryl-CoA epimerase: fadJ; 3-hydroxyacyl-CoA dehydrogenase / enoyl-CoA hydratase / 3-hydroxybutyryl-CoA epimerase / enoyl-CoA isomerase: fadB.
3-Oxopropanoate <=> beta-Alanine. beta-Alanine + 2-Oxoglutarate <=> 3-Oxopropanoate + L-Glutamate (R00908, EC 2.6.1.19). Catalysed by 4-aminobutyrate aminotransferase: goaG; 4-aminobutyrate aminotransferase / (S)-3-amino-2-methylpropionate transaminase / 5-aminovalerate transaminase: gapT.
Propanoyl-CoA <=> Propanoyl phosphate. Propanoyl-CoA + Orthophosphate <=> Propanoyl phosphate + CoA (R00921, EC 2.3.1.8). Catalysed by phosphate acetyltransferase: pta.
Propanoyl-CoA <=> (S)-Methylmalonyl-CoA. (S)-Methylmalonyl-CoA <=> Propanoyl-CoA + CO2 (R00923, EC 4.1.1.-). Catalysed by methylmalonyl-CoA decarboxylase: ygfG (ECRM13516_3640).
Propanoyl-CoA <=> 2-Methylacetoacetyl-CoA. Propanoyl-CoA + Acetyl-CoA <=> CoA + 2-Methylacetoacetyl-CoA (R00927, EC 2.3.1.16). Catalysed by acetyl-CoA acyltransferase: fadI, fadA.
Propanoyl-CoA <=> Succinyl-CoA. Propanoyl-CoA + Succinate <=> Succinyl-CoA + Propanoate (R11773, EC 2.8.3.27). Catalysed by propionyl-CoA:succinyl-CoA transferase: ygfH (ECRM13516_3641).
2,5-Dichloro-4-oxohex-2-enedioate <=> 2,5-Dichloro-carboxymethylenebut-2-en-4-olide. 2,5-Dichloro-carboxymethylenebut-2-en-4-olide + H2O <=> 2,5-Dichloro-4-oxohex-2-enedioate (R06835, EC 3.1.1.45). Catalysed by carboxymethylenebutenolidase: ECRM13516_3770, ECRM13516_4683.
Fumarate <=> L-Aspartate. L-Aspartate <=> Fumarate + Ammonia (R00490, EC 4.3.1.1). Catalysed by aspartate ammonia-lyase: aspA (ECRM13516_5208).
L-Glutamate <=> L-Glutamine. L-Glutamine + H2O <=> L-Glutamate + Ammonia (R00256, EC 3.5.1.2, 6.3.5.5). Catalysed by glutaminase: ybaS (ECRM13516_0469), yneH (ECRM13516_1890); carbamoyl-phosphate synthase large subunit: carB; carbamoyl-phosphate synthase small subunit: carA.
2-Oxoglutaramate <=> 2-Oxoglutarate. 2-Oxoglutaramate + H2O <=> 2-Oxoglutarate + Ammonia (R00269, EC 3.5.1.3). Catalysed by omega-amidase: ECRM13516_0230.
L-Glutamate <=> D-Glutamate (R00260, EC 5.1.1.3). Catalysed by glutamate racemase: murI (ECRM13516_4823).
2-Oxoglutarate <=> L-Glutamate. 2 L-Glutamate + NADP+ <=> L-Glutamine + 2-Oxoglutarate + NADPH + H+ (R00114, EC 1.4.1.13). Catalysed by glutamate synthase (NADPH) large chain: gltB; glutamate synthase (NADPH) small chain: gltD.
L-Glutamate <=> (S)-1-Pyrroline-5-carboxylate. (S)-1-Pyrroline-5-carboxylate + NAD+ + 2 H2O <=> L-Glutamate + NADH + H+ (R00707, EC 1.2.1.88). Catalysed by RHH-type transcriptional regulator, proline utilization regulon repressor / proline dehydrogenase / delta 1-pyrroline-5-carboxylate dehydrogenase: putA.
Glyoxylate <=> 2-Hydroxy-3-oxopropanoate. 2 Glyoxylate <=> 2-Hydroxy-3-oxopropanoate + CO2 (R00013, EC 4.1.1.47). Catalysed by tartronate-semialdehyde synthase: gcl (ECRM13516_0496).
2-Hydroxy-3-oxopropanoate <=> 2-Dehydro-3-deoxy-D-glucarate. 2-Hydroxy-3-oxopropanoate + Pyruvate <=> 2-Dehydro-3-deoxy-D-glucarate (R03277, EC 4.1.2.20). Catalysed by 2-dehydro-3-deoxyglucarate aldolase: yhaF (ECRM13516_3890).
Glyoxylate <=> Glycolate. Glycolate + NADP+ <=> Glyoxylate + NADPH + H+ (R00465, EC 1.1.1.79). Catalysed by glyoxylate/hydroxypyruvate/2-ketogluconate reductase: yiaE; glyoxylate/hydroxypyruvate reductase: ycdW.
(4R)-4-Hydroxy-2-oxoglutarate <=> L-erythro-4-Hydroxyglutamate. L-erythro-4-Hydroxyglutamate + 2-Oxoglutarate <=> (4R)-4-Hydroxy-2-oxoglutarate + L-Glutamate (R05052, EC 2.6.1.1). Catalysed by aspartate aminotransferase: aspC.
L-erythro-4-Hydroxyglutamate <=> L-1-Pyrroline-3-hydroxy-5-carboxylate. L-1-Pyrroline-3-hydroxy-5-carboxylate + NAD+ + 2 H2O <=> L-erythro-4-Hydroxyglutamate + NADH + H+ (R04444, EC 1.2.1.88). Catalysed by RHH-type transcriptional regulator, proline utilization regulon repressor / proline dehydrogenase / delta 1-pyrroline-5-carboxylate dehydrogenase: putA.
L-erythro-4-Hydroxyglutamate <=> L-1-Pyrroline-3-hydroxy-5-carboxylate. L-1-Pyrroline-3-hydroxy-5-carboxylate + NADP+ + 2 H2O <=> L-erythro-4-Hydroxyglutamate + NADPH + H+ (R04445, EC 1.2.1.88). Catalysed by RHH-type transcriptional regulator, proline utilization regulon repressor / proline dehydrogenase / delta 1-pyrroline-5-carboxylate dehydrogenase: putA.
L-erythro-4-Hydroxyglutamate <=> L-4-Hydroxyglutamate semialdehyde. L-erythro-4-Hydroxyglutamate + NADH + H+ <=> L-4-Hydroxyglutamate semialdehyde + NAD+ + H2O (R05051, EC 1.2.1.88). Catalysed by RHH-type transcriptional regulator, proline utilization regulon repressor / proline dehydrogenase / delta 1-pyrroline-5-carboxylate dehydrogenase: putA.
Glyoxylate <=> Glycolate. Glycolate + Acceptor <=> Glyoxylate + Reduced acceptor (R00476, EC 1.1.99.14). Catalysed by glycolate dehydrogenase FAD-linked subunit: glcD; glycolate dehydrogenase FAD-binding subunit: ECRM13516_3742; glycolate dehydrogenase iron-sulfur subunit: glcF.
Glycolaldehyde <=> Glycolate. Glycolaldehyde + NAD+ + H2O <=> Glycolate + NADH + H+ (R01333, EC 1.2.1.21). Catalysed by lactaldehyde dehydrogenase / glycolaldehyde dehydrogenase: aldA (ECRM13516_1777).
Pyridoxine <=> Pyridoxine phosphate. ATP + Pyridoxine <=> ADP + Pyridoxine phosphate (R01909, EC 2.7.1.35). Catalysed by pyridoxine kinase: pdxY (ECRM13516_2031), pdxK (ECRM13516_3105).
Hydroxypyruvate <=> 2-Hydroxy-3-oxopropanoate (R01394, EC 5.3.1.22). Catalysed by hydroxypyruvate isomerase: glp (ECRM13516_0497).
Glycine <=> L-2-Amino-3-oxobutanoic acid. Acetyl-CoA + Glycine <=> CoA + L-2-Amino-3-oxobutanoic acid (R00371, EC 2.3.1.29). Catalysed by glycine C-acetyltransferase: kbl (ECRM13516_4407).
Glycine <=> L-Threonine. L-Threonine <=> Glycine + Acetaldehyde (R00751, EC 4.1.2.48). Catalysed by threonine aldolase: ybjU (ECRM13516_0909).
L-Threonine <=> L-2-Amino-3-oxobutanoic acid. L-Threonine + NAD+ <=> L-2-Amino-3-oxobutanoic acid + NADH + H+ (R01465, EC 1.1.1.103). Catalysed by threonine 3-dehydrogenase: tdh (ECRM13516_4406).
Ammonia <=> Hydroxylamine. Ammonia + NAD+ + H2O <=> Hydroxylamine + NADH + H+ (R00143, EC 1.7.99.1). Catalysed by hydroxylamine reductase: ybjW (ECRM13516_0912).
Ammonia <=> Carbamoyl phosphate. ATP + Ammonia + HCO3- <=> ADP + Carbamoyl phosphate + H2O (R00150, EC 2.7.2.2). Catalysed by carbamate kinase: yahI (ECRM13516_0300), arcC (ECRM13516_0509), yqeA (ECRM13516_3593).
Pyruvate <=> (S)-Lactate. (S)-Lactate + 2 Ferricytochrome c <=> Pyruvate + 2 Ferrocytochrome c + 2 H+ (R00196, EC 1.1.2.3). Catalysed by L-lactate dehydrogenase (cytochrome): lldD (ECRM13516_4395).
Acetate <=> Acetyl adenylate. ATP + Acetate <=> Diphosphate + Acetyl adenylate (R00316, EC 6.2.1.1). Catalysed by acetyl-CoA synthetase: acs.
Acetyl adenylate <=> Acetyl-CoA. Acetyl adenylate + CoA <=> AMP + Acetyl-CoA (R00236, EC 6.2.1.1). Catalysed by acetyl-CoA synthetase: acs.
Acetaldehyde <=> Acetate. Acetaldehyde + NADP+ + H2O <=> Acetate + NADPH + H+ (R00711, EC 1.2.1.-). Catalysed by aldehyde dehydrogenase: aldB (ECRM13516_4378).
Methylphosphonate <=> alpha-D-Ribose 1-methylphosphonate 5-triphosphate. ATP + Methylphosphonate <=> alpha-D-Ribose 1-methylphosphonate 5-triphosphate + Adenine (R10185, EC 2.7.8.37). Catalysed by alpha-D-ribose 1-methylphosphonate 5-triphosphate synthase subunit PhnL: phnL (ECRM13516_4980); alpha-D-ribose 1-methylphosphonate 5-triphosphate synthase subunit PhnI: phnI (ECRM13516_4983); alpha-D-ribose 1-methylphosphonate 5-triphosphate synthase subunit PhnH: phnH (ECRM13516_4984); alpha-D-ribose 1-methylphosphonate 5-triphosphate synthase subunit PhnG: phnG (ECRM13516_4985).
alpha-D-Ribose 1-methylphosphonate 5-triphosphate <=> alpha-D-Ribose 1-methylphosphonate 5-phosphate. alpha-D-Ribose 1-methylphosphonate 5-triphosphate + H2O <=> alpha-D-Ribose 1-methylphosphonate 5-phosphate + Diphosphate (R10186, EC 3.6.1.63). Catalysed by alpha-D-ribose 1-methylphosphonate 5-triphosphate diphosphatase: phnM (ECRM13516_4979).
alpha-D-Ribose 1-methylphosphonate 5-phosphate <=> alpha-D-Ribose 1,2-cyclic phosphate 5-phosphate. alpha-D-Ribose 1-methylphosphonate 5-phosphate + S-Adenosyl-L-methionine + Reduced acceptor <=> alpha-D-Ribose 1,2-cyclic phosphate 5-phosphate + Methane + L-Methionine + 5'-Deoxyadenosine + Acceptor (R10204, EC 4.7.1.1). Catalysed by alpha-D-ribose 1-methylphosphonate 5-phosphate C-P lyase: phnJ (ECRM13516_4982).
alpha-D-Ribose 1,2-cyclic phosphate 5-phosphate <=> D-Ribose 1,5-bisphosphate. alpha-D-Ribose 1,2-cyclic phosphate 5-phosphate + H2O <=> D-Ribose 1,5-bisphosphate (R10205, EC 3.1.4.55). Catalysed by phosphoribosyl 1,2-cyclic phosphate phosphodiesterase: phnP (ECRM13516_4976).
D-Ribose 1,5-bisphosphate <=> 5-Phospho-alpha-D-ribose 1-diphosphate. D-Ribose 1,5-bisphosphate + ATP <=> 5-Phospho-alpha-D-ribose 1-diphosphate + ADP (R06836, EC 2.7.4.23). Catalysed by ribose 1,5-bisphosphokinase: phnN (ECRM13516_4978).
(R)-Lactate <=> Methylglyoxal. (R)-Lactate <=> Methylglyoxal + H2O (R09796, EC 4.2.1.130). Catalysed by D-lactate dehydratase / protein deglycase: yedU (ECRM13516_2449).
Methylglyoxal <=> Pyruvate. Methylglyoxal + NAD+ + H2O <=> Pyruvate + NADH + H+ (R00203, EC 1.2.1.22). Catalysed by lactaldehyde dehydrogenase / glycolaldehyde dehydrogenase: aldA.
Acetyl phosphate <=> Acetate. Acetyl phosphate + H2O <=> Acetate + Orthophosphate (R00317, EC 3.6.1.7). Catalysed by acylphosphatase: ECRM13516_1011.
Pyruvate <=> Acetyl-CoA. Acetyl-CoA + Formate <=> CoA + Pyruvate (R00212, EC 2.3.1.54). Catalysed by formate C-acetyltransferase: pflB (ECRM13516_0943), tdcE (ECRM13516_3878).
Pyruvate <=> (R)-Lactate. (R)-Lactate + NAD+ <=> Pyruvate + NADH + H+ (R00704, EC 1.1.1.28). Catalysed by D-lactate dehydrogenase (quinone): dld (ECRM13516_2837); D-lactate dehydrogenase: ldhA (ECRM13516_1746).
Pyruvate <=> L-Cysteine. L-Cysteine + H2O <=> Hydrogen sulfide + Pyruvate + Ammonia (R00782, EC 4.4.1.13). Catalysed by cysteine-S-conjugate beta-lyase: metC; cysteine-S-conjugate beta-lyase: malY, ECRM13516_3906.
L-Cystine <=> Thiocysteine. L-Cystine + H2O <=> Pyruvate + Ammonia + Thiocysteine (R02408, EC 4.4.1.13). Catalysed by cysteine-S-conjugate beta-lyase: metC; cysteine-S-conjugate beta-lyase: malY, ECRM13516_3906.
L-Cysteate <=> 3-Sulfopyruvate. L-Cysteate + 2-Oxoglutarate <=> 3-Sulfopyruvate + L-Glutamate (R02433, EC 2.6.1.1). Catalysed by aspartate aminotransferase: aspC.
D-Alanine <=> D-Alanyl-D-alanine. ATP + 2 D-Alanine <=> ADP + Orthophosphate + D-Alanyl-D-alanine (R01150, EC 6.3.2.4). Catalysed by D-alanine-D-alanine ligase: ddl (ECRM13516_0099), ddl_2 (ECRM13516_0359).
Pyruvate <=> Mercaptopyruvate. Mercaptopyruvate + Thioredoxin <=> Hydrogen sulfide + Pyruvate + Thioredoxin disulfide (R03105, EC 2.8.1.2). Catalysed by thiosulfate/3-mercaptopyruvate sulfurtransferase: sseA (ECRM13516_3207).
L-Cysteine <=> D-Cysteine (R00903, EC 5.1.1.10). Catalysed by amino-acid racemase: ygeA.
D-Cysteine <=> Pyruvate. D-Cysteine + H2O <=> Hydrogen sulfide + Ammonia + Pyruvate (R01874, EC 4.4.1.15). Catalysed by D-cysteine desulfhydrase: yedO (ECRM13516_2405).
Pyruvate <=> Acetate. Pyruvate + Ubiquinone + H2O <=> Acetate + Ubiquinol + CO2 (R03145, EC 1.2.5.1). Catalysed by pyruvate dehydrogenase (quinone): poxB (ECRM13516_0910).
3-Sulfinylpyruvate <=> 3-Sulfino-L-alanine. 3-Sulfino-L-alanine + 2-Oxoglutarate <=> 3-Sulfinylpyruvate + L-Glutamate (R02619, EC 2.6.1.1). Catalysed by aspartate aminotransferase: aspC.
L-Cysteine + [Enzyme]-cysteine <=> [Enzyme]-S-sulfanylcysteine. [Enzyme]-cysteine + L-Cysteine <=> [Enzyme]-S-sulfanylcysteine + L-Alanine (R07460, EC 2.8.1.7). Catalysed by cysteine desulfurase: yfhO (ECRM13516_3218).
3-Sulfino-L-alanine <=> Hypotaurine. 3-Sulfino-L-alanine <=> Hypotaurine + CO2 (R02466, EC 4.1.1.15). Catalysed by glutamate decarboxylase: gadB, gadA.
Taurine <=> L-Cysteate. L-Cysteate <=> Taurine + CO2 (R01682, EC 4.1.1.15). Catalysed by glutamate decarboxylase: gadB, gadA.
Pyruvate <=> (R)-Lactate. (R)-Lactate + Quinone <=> Pyruvate + Hydroquinone (R11591, EC 1.1.5.12). Catalysed by D-lactate dehydrogenase (quinone): dld.
Mercaptopyruvate <=> L-Cysteine. L-Cysteine + 2-Oxoglutarate <=> Mercaptopyruvate + Glutamate (R00896, EC 2.6.1.1). Catalysed by aspartate aminotransferase: aspC.
Methylglyoxal <=> Hydroxyacetone. Methylglyoxal + NADPH + H+ <=> Hydroxyacetone + NADP+ (R02528, EC 1.1.1.-). Catalysed by NADP-dependent alcohol dehydrogenase: yqhD (ECRM13516_3780).
Methylglyoxal <=> Hydroxyacetone. Methylglyoxal + NADH + H+ <=> Hydroxyacetone + NAD+ (R10718, EC 1.1.1.-). Catalysed by methylglyoxal reductase: ydjG (ECRM13516_2175).
Phosphoenolpyruvate <=> Pyruvate. Nucleoside triphosphate + Pyruvate <=> NDP + Phosphoenolpyruvate (R02320, EC 2.7.1.40). Catalysed by pyruvate kinase: pykF, pykA.
Oxaloacetate <=> L-Aspartate. L-Aspartate + H2O + Oxygen <=> Oxaloacetate + Ammonia + Hydrogen peroxide (R00357, EC 1.4.3.16). Catalysed by L-aspartate oxidase: nadB.
2-Oxoglutarate <=> Succinyl-CoA. 2-Oxoglutarate + CoA + NAD+ <=> Succinyl-CoA + CO2 + NADH + H+ (R08549, EC 1.2.1.105). Catalysed by 2-oxoglutarate dehydrogenase E1 component: sucA; dihydrolipoyl dehydrogenase: lpdA; 2-oxoglutarate dehydrogenase E2 component (dihydrolipoamide succinyltransferase): sucB.
D-Glutamate <=> D-Glutamine. D-Glutamine + H2O <=> D-Glutamate + Ammonia (R01579, EC 3.5.1.2). Catalysed by glutaminase: ybaS, yneH.
L-Glutamine <=> D-Glutamine (R00579, EC 5.1.1.10). Catalysed by amino-acid racemase: ygeA.
Succinate semialdehyde <=> 2,4-Dihydroxyhept-2-enedioate. Succinate semialdehyde + Pyruvate <=> 2,4-Dihydroxyhept-2-enedioate (R01647, EC 4.1.2.52). Catalysed by 4-hydroxy-2-oxoheptanedioate aldolase: ECRM13516_5317.
2-Hydroxy-2,4-pentadienoate <=> 2-Hydroxy-6-oxonona-2,4-diene-1,9-dioate. 2-Hydroxy-2,4-pentadienoate + Succinate <=> 2-Hydroxy-6-oxonona-2,4-diene-1,9-dioate + H2O (R02603, EC 3.7.1.14). Catalysed by 2-hydroxy-6-oxonona-2,4-dienedioate hydrolase: mhpC.
2-Methylprop-2-enoyl-CoA <=> (S)-3-Hydroxyisobutyryl-CoA. 2-Methylprop-2-enoyl-CoA + H2O <=> (S)-3-Hydroxyisobutyryl-CoA (R04224, EC 4.2.1.17). Catalysed by enoyl-CoA hydratase: paaA; 3-hydroxyacyl-CoA dehydrogenase / enoyl-CoA hydratase / 3-hydroxybutyryl-CoA epimerase: fadJ; 3-hydroxyacyl-CoA dehydrogenase / enoyl-CoA hydratase / 3-hydroxybutyryl-CoA epimerase / enoyl-CoA isomerase: fadB.
(S)-Methylmalonate semialdehyde <=> L-3-Aminoisobutanoate. L-3-Aminoisobutanoate + 2-Oxoglutarate <=> (S)-Methylmalonate semialdehyde + L-Glutamate (R04188, EC 2.6.1.22). Catalysed by 4-aminobutyrate aminotransferase / (S)-3-amino-2-methylpropionate transaminase / 5-aminovalerate transaminase: gapT.
(9Z,12Z,15Z)-Octadecatrienoic acid <=> Phosphatidylcholine. Phosphatidylcholine + H2O <=> 1-Acyl-sn-glycero-3-phosphocholine + (9Z,12Z,15Z)-Octadecatrienoic acid (R07859, EC 3.1.1.4). Catalysed by phospholipase A1/A2: pldA (ECRM13516_4672).
(9Z,12Z,15Z)-Octadecatrienoic acid <=> Phosphatidylcholine. Phosphatidylcholine + H2O <=> 2-Acyl-sn-glycero-3-phosphocholine + (9Z,12Z,15Z)-Octadecatrienoic acid (R07860, EC 3.1.1.32). Catalysed by phospholipase A1/A2: pldA.
D-Phenylalanine <=> Phenylpyruvate. D-Phenylalanine + H2O + Quinone <=> Phenylpyruvate + Ammonia + Hydroquinone (R01374, EC 1.4.5.1). Catalysed by D-amino-acid dehydrogenase: dadA (ECRM13516_1499).
Phenylacetic acid <=> Phenylacetaldehyde. Phenylacetaldehyde + NAD+ + H2O <=> Phenylacetic acid + NADH + H+ (R02536, EC 1.2.1.39). Catalysed by phenylacetaldehyde dehydrogenase: feaB (ECRM13516_1752).
2,5-Dihydroxybenzoate <=> Maleylpyruvate. 2,5-Dihydroxybenzoate + Oxygen <=> Maleylpyruvate (R02656, EC 1.13.11.4). Catalysed by gentisate 1,2-dioxygenase: ECRM13516_3727.
3-Fumarylpyruvate <=> Fumarate + Pyruvate. 3-Fumarylpyruvate + H2O <=> Fumarate + Pyruvate (R01085, EC 3.7.1.20). Catalysed by fumarylpyruvate hydrolase: ECRM13516_3726.
L-Phenylalanine <=> N-Acetyl-L-phenylalanine. Acetyl-CoA + L-Phenylalanine <=> CoA + N-Acetyl-L-phenylalanine (R00693, EC 2.3.1.53). Catalysed by L-phenylalanine/L-methionine N-acetyltransferase: ECRM13516_4190.
L-Phenylalanine <=> 2-Phenylacetamide. L-Phenylalanine + Oxygen <=> 2-Phenylacetamide + CO2 (R00698, EC 1.11.1.21). Catalysed by catalase-peroxidase: katG (ECRM13516_4796).
4-Hydroxyphenylacetaldehyde <=> 4-Hydroxyphenylacetate. 4-Hydroxyphenylacetaldehyde + NAD+ + H2O <=> 4-Hydroxyphenylacetate + NADH + H+ (R02695, EC 1.2.1.39). Catalysed by phenylacetaldehyde dehydrogenase: feaB.
4-Hydroxyphenylacetate <=> 3,4-Dihydroxyphenylacetate. 4-Hydroxyphenylacetate + Oxygen + NADH + H+ <=> 3,4-Dihydroxyphenylacetate + NAD+ + H2O (R02698, EC 1.14.14.9). Catalysed by 4-hydroxyphenylacetate 3-monooxygenase: ECRM13516_5313; flavin reductase (NADH): ECRM13516_5312.
Mandelonitrile <=> Prunasin. Prunasin + H2O <=> Mandelonitrile + D-Glucose (R02558, EC 3.2.1.21). Catalysed by beta-glucosidase: bglX (ECRM13516_2835).
Prunasin <=> Amygdalin. Prunasin + D-Glucose <=> Amygdalin + H2O (R02985, EC 3.2.1.21). Catalysed by beta-glucosidase: bglX.
Quercetin <=> Isoquercitrin. Isoquercitrin + H2O <=> Quercetin + beta-D-Glucose (R13065, EC 3.2.1.21). Catalysed by beta-glucosidase: bglX.
4-Coumaryl alcohol <=> p-Hydroxyphenyl lignin (R04007, EC 1.11.1.21). Catalysed by catalase-peroxidase: katG.
Coniferyl alcohol <=> Guaiacyl lignin (R02596, EC 1.11.1.21). Catalysed by catalase-peroxidase: katG.
Sinapyl alcohol <=> Syringyl lignin (R03919, EC 1.11.1.21). Catalysed by catalase-peroxidase: katG.
Itaconate <=> Itaconyl-CoA. ATP + Itaconate + CoA <=> ADP + Orthophosphate + Itaconyl-CoA (R02404, EC 6.2.1.5). Catalysed by succinyl-CoA synthetase alpha subunit: sucD; succinyl-CoA synthetase beta subunit: sucC.
Glycerone phosphate <=> Methylglyoxal. Glycerone phosphate <=> Methylglyoxal + Orthophosphate (R01016, EC 4.2.3.3). Catalysed by methylglyoxal synthase: mgsA (ECRM13516_1005).
D-Ribulose 5-phosphate <=> D-Ribulose. ATP + D-Ribulose <=> ADP + D-Ribulose 5-phosphate (R01526, EC 2.7.1.16). Catalysed by L-ribulokinase: araB (ECRM13516_0067).
GTP <=> GMP. GTP + H2O <=> GMP + Diphosphate (R00426, EC 3.6.1.9). Catalysed by nucleoside triphosphate diphosphatase: mazG.
GTP <=> Guanosine 3'-diphosphate 5'-triphosphate. ATP + GTP <=> AMP + Guanosine 3'-diphosphate 5'-triphosphate (R00429, EC 2.7.6.5). Catalysed by GTP pyrophosphokinase: relA (ECRM13516_3508); GTP diphosphokinase / guanosine-3',5'-bis(diphosphate) 3'-diphosphatase: spoT (ECRM13516_4439).
Guanosine 3'-diphosphate 5'-triphosphate <=> Guanosine 3',5'-bis(diphosphate). Guanosine 3'-diphosphate 5'-triphosphate + H2O <=> Guanosine 3',5'-bis(diphosphate) + Orthophosphate (R03409, EC 3.6.1.11, 3.6.1.40). Catalysed by exopolyphosphatase / guanosine-5'-triphosphate,3'-diphosphate pyrophosphatase: ppx (ECRM13516_3183), gppA (ECRM13516_4623).
Guanosine 3',5'-bis(diphosphate) <=> GDP. Guanosine 3',5'-bis(diphosphate) + H2O <=> GDP + Diphosphate (R00336, EC 3.1.7.2). Catalysed by GTP diphosphokinase / guanosine-3',5'-bis(diphosphate) 3'-diphosphatase: spoT.
GDP <=> GTP. GTP + Pyruvate <=> GDP + Phosphoenolpyruvate (R00430, EC 2.7.1.40). Catalysed by pyruvate kinase: pykF, pykA.
GTP <=> 3',5'-Cyclic GMP. GTP <=> 3',5'-Cyclic GMP + Diphosphate (R00434, EC 4.6.1.1). Catalysed by adenylate cyclase, class 1: cyaA (ECRM13516_4653).
GMP <=> Guanosine. ATP + Guanosine <=> ADP + GMP (R01228, EC 2.7.1.73). Catalysed by inosine kinase: gsk (ECRM13516_0461).
Guanine <=> GMP. GMP + Diphosphate <=> Guanine + 5-Phospho-alpha-D-ribose 1-diphosphate (R01229, EC 2.4.2.22, 2.4.2.8). Catalysed by hypoxanthine phosphoribosyltransferase: hpt (ECRM13516_0131); xanthine phosphoribosyltransferase: gpt (ECRM13516_0247).
Xanthine <=> Xanthosine 5'-phosphate. Xanthosine 5'-phosphate + Diphosphate <=> Xanthine + 5-Phospho-alpha-D-ribose 1-diphosphate (R02142, EC 2.4.2.22, 2.4.2.8). Catalysed by hypoxanthine phosphoribosyltransferase: hpt; xanthine phosphoribosyltransferase: gpt.
Xanthosine 5'-phosphate <=> Xanthosine. Xanthosine 5'-phosphate + H2O <=> Xanthosine + Orthophosphate (R02719, EC 3.1.3.5). Catalysed by 5'-nucleotidase: nagD; 5'/3'-nucleotidase: surE; 5'-nucleotidase / UDP-sugar diphosphatase: ushA.
Xanthosine <=> Xanthine. Xanthosine + Orthophosphate <=> Xanthine + alpha-D-Ribose 1-phosphate (R02297, EC 2.4.2.1). Catalysed by purine-nucleoside phosphorylase: deoD; purine/pyrimidine-nucleoside phosphorylase: yaiE.
dGTP <=> dGMP. dGTP + H2O <=> dGMP + Diphosphate (R01855, EC 3.6.1.-). Catalysed by XTP/dITP diphosphohydrolase: yggV (ECRM13516_3683).
dGTP <=> Deoxyguanosine. dGTP + H2O <=> Deoxyguanosine + Triphosphate (R01856, EC 3.1.5.1). Catalysed by dGTPase: dgt (ECRM13516_0170).
Deoxyguanosine <=> dGMP. dGMP + H2O <=> Deoxyguanosine + Orthophosphate (R01968, EC 3.1.3.5, 3.1.3.89). Catalysed by 5'-nucleotidase: nagD; 5'/3'-nucleotidase: surE; 5'-nucleotidase: ECRM13516_2820, ECRM13516_5353; 5'-deoxynucleotidase: yfbR (ECRM13516_2991); 5'-nucleotidase / UDP-sugar diphosphatase: ushA.
Deoxyguanosine <=> Guanine. Deoxyguanosine + Orthophosphate <=> Guanine + 2-Deoxy-D-ribose 1-phosphate (R01969, EC 2.4.2.1). Catalysed by purine-nucleoside phosphorylase: deoD.
GTP <=> dGTP. GTP + Formate <=> dGTP + CO2 + H2O (R11633, EC 1.1.98.6). Catalysed by ribonucleoside-triphosphate reductase (formate): nrdD (ECRM13516_5110).
Dihydrofolate <=> Folate. Dihydrofolate + NAD+ <=> Folate + NADH + H+ (R02235, EC 1.5.1.3). Catalysed by dihydrofolate reductase: folA.
Folate <=> Tetrahydrofolate. Tetrahydrofolate + 2 NAD+ <=> Folate + 2 NADH + 2 H+ (R00937, EC 1.5.1.3). Catalysed by dihydrofolate reductase: folA.
Tetrahydrofolate <=> 10-Formyltetrahydrofolate. 10-Formyltetrahydrofolate + H2O <=> Formate + Tetrahydrofolate (R00944, EC 3.5.1.10). Catalysed by formyltetrahydrofolate deformylase: purU (ECRM13516_1559).
Folinic acid <=> 5,10-Methenyltetrahydrofolate. ATP + Folinic acid + H+ <=> ADP + Orthophosphate + 5,10-Methenyltetrahydrofolate (R02301, EC 6.3.3.2). Catalysed by 5-formyltetrahydrofolate cyclo-ligase: ygfA (ECRM13516_3632).
Tetrahydrofolate <=> 10-Formyltetrahydrofolate. L-Methionyl-tRNA + 10-Formyltetrahydrofolate <=> Tetrahydrofolate + N-Formylmethionyl-tRNA (R03940, EC 2.1.2.9). Catalysed by methionyl-tRNA formyltransferase: fmt (ECRM13516_4045).
Tetrahydrofolate <=> 5,10-Methenyltetrahydrofolate. 5'-Phosphoribosylglycinamide + 5,10-Methenyltetrahydrofolate + H2O <=> 5'-Phosphoribosyl-N-formylglycinamide + Tetrahydrofolate (R04326, EC 2.1.2.2). Catalysed by phosphoribosylglycinamide formyltransferase 1: purN.
Folate <=> Tetrahydrofolate. Tetrahydrofolate + 2 NADP+ <=> Folate + 2 NADPH + 2 H+ (R00940, EC 1.5.1.3). Catalysed by dihydrofolate reductase: folA.
Dihydrofolate <=> Folate. Dihydrofolate + NADP+ <=> Folate + NADPH + H+ (R02236, EC 1.5.1.3). Catalysed by dihydrofolate reductase: folA.
Hydrogen sulfide <=> Thiosulfate. Thiosulfate + Menaquinol <=> Sulfite + Hydrogen sulfide + Menaquinone (R10149, EC 1.8.5.5). Catalysed by thiosulfate reductase electron transport protein: ECRM13516_2068; thiosulfate reductase cytochrome b subunit: ydhU (ECRM13516_2067).
Thiosulfate <=> Sulfite. Thiosulfate + Cyanide ion <=> Sulfite + Thiocyanate (R01931, EC 2.8.1.1). Catalysed by thiosulfate/3-mercaptopyruvate sulfurtransferase: sseA; thiosulfate sulfurtransferase: glpE (ECRM13516_4171); thiosulfate sulfurtransferase: pspE (ECRM13516_1699).
P1,P4-Bis(5'-adenosyl)tetraphosphate <=> ADP. P1,P4-Bis(5'-adenosyl)tetraphosphate + H2O <=> 2 ADP (R00125, EC 3.6.1.41). Catalysed by bis(5'-nucleosyl)-tetraphosphatase (symmetrical): apaH (ECRM13516_0054).
AMP <=> Adenine. AMP + H2O <=> Adenine + D-Ribose 5-phosphate (R00182, EC 3.2.2.4). Catalysed by AMP nucleosidase: amn (ECRM13516_2541); pyrimidine/purine-5'-nucleotide nucleosidase: ygdH (ECRM13516_3522).
Adenosine <=> Adenine. Adenosine + Orthophosphate <=> Adenine + alpha-D-Ribose 1-phosphate (R01561, EC 2.4.2.1). Catalysed by purine-nucleoside phosphorylase: deoD; purine-nucleoside/S-methyl-5'-thioadenosine phosphorylase / adenosine deaminase: ECRM13516_3277; purine/pyrimidine-nucleoside phosphorylase: yaiE.
AMP <=> Adenine. AMP + Diphosphate <=> Adenine + 5-Phospho-alpha-D-ribose 1-diphosphate (R00190, EC 2.4.2.7). Catalysed by adenine phosphoribosyltransferase: apt (ECRM13516_0453).
ATP <=> AMP. ATP + H2O <=> AMP + Diphosphate (R00087, EC 3.6.1.9). Catalysed by nucleoside triphosphate diphosphatase: mazG.
ATP <=> 3',5'-Cyclic AMP. ATP <=> 3',5'-Cyclic AMP + Diphosphate (R00089, EC 4.6.1.1). Catalysed by adenylate cyclase, class 1: cyaA.
3',5'-Cyclic AMP <=> AMP. 3',5'-Cyclic AMP + H2O <=> AMP (R00191, EC 3.1.4.53). Catalysed by 3',5'-cyclic-AMP phosphodiesterase: icc (ECRM13516_3801).
dATP <=> dADP. dATP + Pyruvate <=> dADP + Phosphoenolpyruvate (R01138, EC 2.7.1.40). Catalysed by pyruvate kinase: pykF, pykA.
dADP <=> dAMP. ATP + dAMP <=> ADP + dADP (R01547, EC 2.7.4.3). Catalysed by adenylate kinase: adk.
dAMP <=> Deoxyadenosine. dAMP + H2O <=> Deoxyadenosine + Orthophosphate (R02088, EC 3.1.3.5, 3.1.3.89). Catalysed by 5'-nucleotidase: nagD; 5'/3'-nucleotidase: surE; 5'-nucleotidase: ECRM13516_2820, ECRM13516_5353; 5'-deoxynucleotidase: yfbR; 5'-nucleotidase / UDP-sugar diphosphatase: ushA.
Deoxyadenosine <=> Deoxyinosine. Deoxyadenosine + H2O <=> Deoxyinosine + Ammonia (R02556, EC 3.5.4.4). Catalysed by adenosine deaminase: add.
Deoxyadenosine <=> Adenine. Deoxyadenosine + Orthophosphate <=> Adenine + 2-Deoxy-D-ribose 1-phosphate (R02557, EC 2.4.2.1). Catalysed by purine-nucleoside phosphorylase: deoD.
ATP <=> dATP. ATP + Formate <=> dATP + CO2 + H2O (R11634, EC 1.1.98.6). Catalysed by ribonucleoside-triphosphate reductase (formate): nrdD.
Methanesulfonic acid <=> Sulfite. Methanesulfonic acid + Reduced FMN + Oxygen <=> FMN + Sulfite + H2O + Formaldehyde (R10206, EC 1.14.14.34, 1.14.14.5). Catalysed by FMN reductase: ycbP (ECRM13516_0979); alkanesulfonate monooxygenase: ycbN (ECRM13516_0977).
Dimethyl sulfide <=> Dimethyl sulfoxide. Dimethyl sulfide + Menaquinone + H2O <=> Dimethyl sulfoxide + Menaquinol (R09501, EC 1.8.5.3). Catalysed by anaerobic dimethyl sulfoxide reductase subunit A: dmsA (ECRM13516_0935); anaerobic dimethyl sulfoxide reductase subunit B: dmsB (ECRM13516_0936); anaerobic dimethyl sulfoxide reductase subunit C: dmsC (ECRM13516_0937).
L-Methionine <=> L-Methionine S-oxide. L-Methionine + Thioredoxin disulfide + H2O <=> L-Methionine S-oxide + Thioredoxin (R02025, EC 1.8.4.14). Catalysed by L-methionine (R)-S-oxide reductase: ECRM13516_2242.
Cob(I)yrinate a,c diamide <=> Adenosyl cobyrinate a,c diamide. Cob(I)yrinate a,c diamide + ATP <=> Adenosyl cobyrinate a,c diamide + Triphosphate (R05220, EC 2.5.1.17). Catalysed by cob(I)alamin adenosyltransferase: ECRM13516_0692, btuR.
1-(5'-Phosphoribosyl)-5-amino-4-imidazolecarboxamide <=> 5-Amino-4-imidazolecarboxyamide. 1-(5'-Phosphoribosyl)-5-amino-4-imidazolecarboxamide + Diphosphate <=> 5-Amino-4-imidazolecarboxyamide + 5-Phospho-alpha-D-ribose 1-diphosphate (R04378, EC 2.4.2.7). Catalysed by adenine phosphoribosyltransferase: apt.
IMP <=> Inosine. ATP + Inosine <=> ADP + IMP (R01131, EC 2.7.1.73). Catalysed by inosine kinase: gsk.
Hypoxanthine <=> Adenine. Adenine + H2O <=> Hypoxanthine + Ammonia (R01244, EC 3.5.4.2). Catalysed by adenine deaminase: yicP (ECRM13516_4515).
Hypoxanthine <=> Deoxyinosine. Deoxyinosine + Orthophosphate <=> Hypoxanthine + 2-Deoxy-D-ribose 1-phosphate (R02748, EC 2.4.2.1). Catalysed by purine-nucleoside phosphorylase: deoD.
